Cardiolipin Biosynthesis CL(18:0/22:6(4Z,7Z,10Z,13Z,16Z,19Z)/20:4(5Z,8Z,11Z,14Z)/14:0) (SMP0651621)

Organism: Rattus norvegicus
Category: Metabolite Pathway / Metabolic
Propagated by homology from S

Description:
Cardiolipin (CL) is an important component of the inner mitochondrial membrane where it constitutes about 20% of the total lipid composition. It is essential for the optimal function of numerous enzymes that are involved in mitochondrial energy metabolism (Wikipedia). Cardiolipin biosynthesis occurs mainly in the mitochondria, but there also exists an alternative synthesis route for CDP-diacylglycerol that takes place in the endoplasmic reticulum. This second route may supplement this pathway. All membrane-localized enzymes are coloured dark green in the image. First, dihydroxyacetone phosphate (or glycerone phosphate) from glycolysis is used by the cytosolic enzyme glycerol-3-phosphate dehydrogenase [NAD(+)] to synthesize sn-glycerol 3-phosphate. Second, the mitochondrial outer membrane enzyme glycerol-3-phosphate acyltransferase esterifies an acyl-group to the sn-1 position of sn-glycerol 3-phosphate to form 1-acyl-sn-glycerol 3-phosphate (lysophosphatidic acid or LPA). Third, the enzyme 1-acyl-sn-glycerol-3-phosphate acyltransferase converts LPA into phosphatidic acid (PA or 1,2-diacyl-sn-glycerol 3-phosphate) by esterifying an acyl-group to the sn-2 position of the glycerol backbone. PA is then transferred to the inner mitochondrial membrane to continue cardiolipin synthesis. Fourth, magnesium-dependent phosphatidate cytidylyltransferase catalyzes the conversion of PA into CDP-diacylglycerol. Fifth, CDP-diacylglycerol--glycerol-3-phosphate 3-phosphatidyltransferase synthesizes phosphatidylglycerophosphate (PGP). Sixth, phosphatidylglycerophosphatase and protein-tyrosine phosphatase dephosphorylates PGP to form phosphatidylglycerol (PG). Last, cardiolipin synthase catalyzes the synthesis of cardiolipin by transferring a phosphatidyl group from a second CDP-diacylglycerol to PG. It requires a divalent metal cation cofactor.

References:
PMID 15057822, PMID 22673903, PMID 15489334, PMID 15632090